Organism: Bos taurus
Category: Metabolic

Steps:
1. NADH + Dihydroxyacetone phosphate + Hydrogen Ion => NAD + Glycerol 3-phosphate; catalysed by Glycerol-3-phosphate dehydrogenase [NAD(+)], cytoplasmic (GPD1)
2. Glycerol 3-phosphate + cis-Vaccenoyl-CoA => Coenzyme A + LPA(18:1(11Z)/0:0); catalysed by Dihydroxyacetone phosphate acyltransferase (GNPAT)
3. Transport: LPA(18:1(11Z)/0:0) [Mitochondrial Outer Membrane] => LPA(18:1(11Z)/0:0) [Endoplasmic Reticulum Membrane]
4. Dihomo-gamma-Linolenoyl-CoA + LPA(18:1(11Z)/0:0) => Coenzyme A + PA(18:1(11Z)/20:3(8Z,11Z,14Z)); catalysed by 1-acyl-sn-glycerol-3-phosphate acyltransferase alpha (AGPAT1)
5. Water + PA(18:1(11Z)/20:3(8Z,11Z,14Z)) => DG(18:1(11Z)/20:3(8Z,11Z,14Z)/0:0) + Phosphate; catalysed by Lipin 1 (LPIN1)
6. Osbondoyl-CoA + DG(18:1(11Z)/20:3(8Z,11Z,14Z)/0:0) => Coenzyme A + TG(18:1(11Z)/20:3(8Z,11Z,14Z)/22:5(4Z,7Z,10Z,13Z,16Z)); catalysed by Diacylglycerol O-acyltransferase 1 (DGAT1)

Linked pathways:
Glycolysis via Dihydroxyacetone phosphate

Proteins:
Glycerol-3-phosphate dehydrogenase [NAD(+)], cytoplasmic (GPD1, Q5EA88); Dihydroxyacetone phosphate acyltransferase (GNPAT, A4IF87); Lipin 1 (LPIN1, E1BPE8); Diacylglycerol O-acyltransferase 1 (DGAT1, Q8MK44); 1-acyl-sn-glycerol-3-phosphate acyltransferase alpha (AGPAT1, Q95JH2)

Metabolites:
Coenzyme A; DG(18:1(11Z)/20:3(8Z,11Z,14Z)/0:0); Dihomo-gamma-Linolenoyl-CoA; Dihydroxyacetone phosphate; Glycerol 3-phosphate; Hydrogen Ion; LPA(18:1(11Z)/0:0); NAD; NADH; Osbondoyl-CoA; PA(18:1(11Z)/20:3(8Z,11Z,14Z)); Phosphate; TG(18:1(11Z)/20:3(8Z,11Z,14Z)/22:5(4Z,7Z,10Z,13Z,16Z)); Water; cis-Vaccenoyl-CoA

Summary:
A triglyceride (TG, triacylglycerol, TAG, or triacylglyceride) is an ester derived from glycerol and three fatty acids. Triglycerides are the main constituents of body fat in humans and other animals, as well as vegetable fat. They are also present in the blood to enable the bidirectional transference of adipose fat and blood glucose from the liver, and are a major component of human skin oils (Wikipedia). De novo biosynthesis of triglycerides is also known as the phosphatidic acid pathway, and it is mainly associated with the liver and adipose tissue. All membrane-localized enzymes are coloured dark green in the image. First, dihydroxyacetone phosphate (or glycerone phosphate) from glycolysis is used by the cytosolic enzyme glycerol-3-phosphate dehydrogenase [NAD(+)] to synthesize sn-glycerol 3-phosphate. Second, the mitochondrial outer membrane enzyme glycerol-3-phosphate acyltransferase esterifies an acyl-group to the sn-1 position of sn-glycerol 3-phosphate to form 1-acyl-sn-glycerol 3-phosphate (lysophosphatidic acid or LPA). The next three steps are localized to the endoplasmic reticulum membrane. The enzyme 1-acyl-sn-glycerol-3-phosphate acyltransferase converts LPA into phosphatidic acid (1,2-diacyl-sn-glycerol 3-phosphate) by esterifying an acyl-group to the sn-2 position of the glycerol backbone. Next, magnesium-dependent phosphatidate phosphatase catalyzes the conversion of phosphatidic acid into diacylglycerol. Last, the enzyme diacylglycerol O-acyltransferase synthesizes triacylglycerol from diacylglycerol and a fatty acyl-CoA.

Pathway: De Novo Triacylglycerol Biosynthesis TG(18:1(11Z)/20:3(8Z,11Z,14Z)/22:5(4Z,7Z,10Z,13Z,16Z)) (SMP0075043, PW076059)